Aminobenzoate degradation in an organism or community that the file does not name
Subsystem of mbry_add_from_modelseed.xml_model (xinlia/BuildGEM), a genome-scale metabolic model of an organism or community that the file does not name. It holds 4 reactions.
The model file names no subsystems; reactions are grouped by the subsystem or pathway that their identifiers have in BiGG, VMH, KEGG or MetaCyc, so a group may be only a fragment of its pathway.

reaction | equation | compartment | EC | gene rule | PMID
Benzoyl phosphate phosphohydrolase | Benzoyl phosphate + H2O → Benzoate + Phosphate + H+ | cytosol | 3.6.1.7 | - | -
Acylamide aminohydrolase | Benzamide + H2O → NH3 + Benzoate | cytosol | 3.5.1.4 | - | -
mandelate racemase | (S)-Mandelate ⇌ (R)-Mandelate | cytosol | 5.1.2.2 | - | -
3-hydroxy-5-oxohexanoyl-CoA:acetate CoA-transferase | 3-Hydroxy-5-oxohexanoate + Acetyl-CoA → 3-Hydroxy-5-oxohexanoyl-CoA + Acetate | cytosol | 2.8.3.8, 2.8.3.- | - | -